One subsystem of Lactobacillus reuteri strain CSF8 (Tjmoutinho/Lactobacillus), a genome-scale metabolic model of Limosilactobacillus reuteri: 48 reactions and 36 genes.
The model file names no subsystems; reactions are grouped by the subsystem or pathway that their identifiers have in BiGG, VMH, KEGG or MetaCyc, so a group may be only a fragment of its pathway.

1. ATP:CMP phosphotransferase, EC 2.7.4.14, 2.7.4.25
   ATP + CMP + H+ <=> ADP + CDP  (cytosol)
   Genes: 1598_._289_._peg_._1407

2. 2'-Deoxycytidine diphosphate:oxidized-thioredoxin 2'-oxidoreductase, EC 1.17.4.1
   CDP + trdrd => H2O + dCDP + trdox  (cytosol)
   Genes: 1598_._289_._peg_._324 and 1598_._289_._peg_._728 and 1598_._289_._peg_._729

3. ATP:dCDP phosphotransferase, EC 2.7.4.6
   ATP + dCDP <=> ADP + dCTP  (cytosol)
   Genes: 1598_._289_._peg_._816

4. ATP:dCMP phosphotransferase, EC 2.7.4.14, 2.7.4.25
   ATP + H+ + dCMP <=> ADP + dCDP  (cytosol)
   Genes: 1598_._289_._peg_._1407

5. NADPH:oxidized-thioredoxin oxidoreductase, EC 1.6.4.5, 1.8.1.9
   NADPH + H+ + trdox <=> NADP + trdrd  (cytosol)
   Genes: 1598_._289_._peg_._1063 or 1598_._289_._peg_._1634

6. 2'-Deoxyuridine 5'-triphosphate:oxydized-thioredoxin 2'-oxidoreductase, EC 1.17.4.2
   CTP + trdrd => H2O + dCTP + trdox  (cytosol)
   Genes: 1598_._289_._peg_._1875

7. 2'-Deoxyuridine 5'-triphosphate:oxydized-thioredoxin 2'-oxidoreductase, EC 1.17.4.2
   UTP + trdrd => H2O + dUTP + trdox  (cytosol)
   Genes: 1598_._289_._peg_._1875

8. ATP:dUDP phosphotransferase, EC 2.7.4.6
   ATP + dUDP <=> ADP + dUTP  (cytosol)
   Genes: 1598_._289_._peg_._816

9. dUTP nucleotidohydrolase, EC 3.6.1.19, 3.6.1.23
   H2O + dUTP => PPi + 2 H+ + dUMP  (cytosol)
   Genes: 1598_._289_._peg_._1110

10. ATP:deoxyuridine 5'-phosphotransferase, EC 2.7.1.21
   ATP + Deoxyuridine <=> ADP + H+ + dUMP  (cytosol)
   Genes: 1598_._289_._peg_._1223

11. ATP:dUMP phosphotransferase, EC 2.7.4.4, 2.7.4.9
   ATP + H+ + dUMP <=> ADP + dUDP  (cytosol)
   Genes: 1598_._289_._peg_._1281 or 1598_._289_._peg_._184

12. 2'-Deoxyuridine 5'-monophosphate phosphohydrolase, EC 3.1.3.5
   H2O + dUMP => Phosphate + Deoxyuridine  (cytosol)
   Genes: 1598_._289_._peg_._1260

13. deoxyuridine:orthophosphate 2-deoxy-D-ribosyltransferase, EC 2.4.2.1, 2.4.2.23, 2.4.2.3
   Phosphate + Deoxyuridine <=> Uracil + deoxyribose-1-phosphate  (cytosol)
   Genes: 1598_._289_._peg_._127 or 1598_._289_._peg_._126

14. uracil hydro-lyase (adding D-ribose 5-phosphate;pseudouridine-5'-phosphate-forming), EC 3.2.-.-, 4.2.1.70
   Uracil + ribose-5-phosphate => H2O + Pseudouridine 5'-phosphate  (cytosol)
   Genes: 1598_._289_._peg_._552 and 1598_._289_._peg_._923

15. UMP:diphosphate phospho-alpha-D-ribosyltransferase, EC 2.4.2.9
   Uracil + PRPP => PPi + H+ + UMP  (cytosol)
   Genes: 1598_._289_._peg_._1218 and 1598_._289_._peg_._718

16. Uridine 5'-monophosphate phosphohydrolase, EC 3.1.3.5
   H2O + UMP => Phosphate + Uridine  (cytosol)
   Genes: 1598_._289_._peg_._1260

17. Uridine:phosphate alpha-D-ribosyltransferase, EC 2.4.2.2, 2.4.2.3
   Phosphate + Uridine <=> Uracil + Ribose 1-phosphate  (cytosol)
   Genes: 1598_._289_._peg_._126

18. Cytidine:orthophosphate alpha-D-ribosyltransferase, EC 2.4.2.2
   Phosphate + Cytidine <=> Cytosine + Ribose 1-phosphate  (cytosol)
   Genes: 1598_._289_._peg_._126

19. Cytosine aminohydrolase, EC 3.5.4.1
   H2O + H+ + Cytosine => NH3 + Uracil  (cytosol)
   Genes: 1598_._289_._peg_._478

20. GTP:uridine 5'-phosphotransferase, EC 2.7.1.48
   GTP + Uridine <=> GDP + H+ + UMP  (cytosol)
   Genes: 1598_._289_._peg_._226

21. ATP:UMP phosphotransferase, EC 2.7.4.14, 2.7.4.22, 2.7.4.4
   ATP + H+ + UMP <=> ADP + UDP  (cytosol)
   Genes: 1598_._289_._peg_._1438 or (1598_._289_._peg_._1281 or 1598_._289_._peg_._184)

22. ATP:uridine 5'-phosphotransferase, EC 2.7.1.48
   ATP + Uridine <=> ADP + H+ + UMP  (cytosol)
   Genes: 1598_._289_._peg_._226

23. ITP:uridine 5'-phosphotransferase, EC 2.7.1.48
   ITP + Uridine <=> H+ + IDP + UMP  (cytosol)
   Genes: 1598_._289_._peg_._226

24. ITP:cytidine 5'-phosphotransferase, EC 2.7.1.48
   ITP + Cytidine <=> CMP + H+ + IDP  (cytosol)
   Genes: 1598_._289_._peg_._1407

25. 5,10-Methylenetetrahydrofolate:dUMP C-methyltransferase, EC 2.1.1.45
   5-10-Methylenetetrahydrofolate + dUMP => dTMP + Dihydrofolate  (cytosol)
   Genes: 1598_._289_._peg_._1558

26. Thymidylate 5'-phosphohydrolase, EC 3.1.3.35, 3.1.3.5
   H2O + dTMP => Phosphate + Thymidine  (cytosol)
   Genes: 1598_._289_._peg_._1260

27. ATP:thymidine 5'-phosphotransferase, EC 2.7.1.21
   ATP + Thymidine <=> ADP + H+ + dTMP  (cytosol)
   Genes: 1598_._289_._peg_._1223

28. ATP:dTMP phosphotransferase, EC 2.7.4.12, 2.7.4.13, 2.7.4.9
   ATP + H+ + dTMP <=> ADP + dTDP  (cytosol)
   Genes: 1598_._289_._peg_._736

29. ATP:dTDP phosphotransferase, EC 2.7.4.6
   ATP + dTDP <=> ADP + TTP  (cytosol)
   Genes: 1598_._289_._peg_._816

30. 2'-Deoxyuridine 5'-diphosphate:oxidized-thioredoxin 2'-oxidoreductase, EC 1.17.4.1
   UDP + trdrd => H2O + dUDP + trdox  (cytosol)
   Genes: 1598_._289_._peg_._324 and 1598_._289_._peg_._728 and 1598_._289_._peg_._729

31. ATP:CDP phosphotransferase, EC 2.7.4.6
   ATP + CDP <=> ADP + CTP  (cytosol)
   Genes: 1598_._289_._peg_._816

32. UTP:ammonia ligase(ADP-forming), EC 6.3.4.2
   ATP + NH3 + UTP <=> ADP + Phosphate + CTP + 2 H+  (cytosol)
   Genes: 1598_._289_._peg_._1848 or 1598_._289_._peg_._1496

33. 2'-Deoxycytidine 5'-monophosphate phosphohydrolase, EC 3.1.3.-, 3.1.3.5
   H2O + dCMP => Phosphate + Deoxycytidine  (cytosol)
   Genes: 1598_._289_._peg_._1260

34. Deoxycytidine aminohydrolase, EC 3.5.4.14, 3.5.4.5
   H2O + H+ + Deoxycytidine => NH3 + Deoxyuridine  (cytosol)
   Genes: 1598_._289_._peg_._192

35. dCMP aminohydrolase, EC 3.5.4.12
   H2O + H+ + dCMP => NH3 + dUMP  (cytosol)
   Genes: 1598_._289_._peg_._622

36. Orotidine-5'-phosphate:diphosphate phospho-alpha-D-ribosyl-transferase, EC 2.4.2.10
   PRPP + Orotate => PPi + H+ + Orotidylic acid  (cytosol)
   Genes: 1598_._289_._peg_._140

37. orotidine-5'-phosphate carboxy-lyase (UMP-forming), EC 4.1.1.23
   H+ + Orotidylic acid => CO2 + UMP  (cytosol)
   Genes: 1598_._289_._peg_._139

38. (S)-Dihydroorotate amidohydrolase, EC 3.5.2.3
   H2O + S-Dihydroorotate <=> H+ + N-Carbamoyl-L-aspartate  (cytosol)
   Genes: 1598_._289_._peg_._137

39. Cytidine-5'-monophosphate phosphohydrolase, EC 3.1.3.5, 3.1.3.91
   H2O + CMP => Phosphate + Cytidine  (cytosol)
   Genes: 1598_._289_._peg_._1260

40. GTP:cytidine 5'-phosphotransferase, EC 2.7.1.-, 2.7.1.48
   GTP + Cytidine <=> GDP + CMP + H+  (cytosol)
   Genes: 1598_._289_._peg_._226

41. ATP:cytidine 5'-phosphotransferase, EC 2.7.1.-, 2.7.1.213, 2.7.1.48
   ATP + Cytidine <=> ADP + CMP + H+  (cytosol)
   Genes: 1598_._289_._peg_._226

42. UTP:cytidine 5'-phosphotransferase, EC 2.7.1.48
   UTP + Cytidine <=> UDP + CMP + H+  (cytosol)
   Genes: 1598_._289_._peg_._226

43. Cytidine aminohydrolase, EC 3.5.4.5
   H2O + H+ + Cytidine => NH3 + Uridine  (cytosol)
   Genes: 1598_._289_._peg_._192

44. 5-Methylcytosine aminohydrolase, EC 3.5.4.1
   H2O + H+ + 5-Methylcytosine => NH3 + Thymine  (cytosol)
   Genes: 1598_._289_._peg_._478

45. hydrogen-carbonate:L-glutamine amido-ligase (ADP-forming, carbamate-phosphorylating), EC 6.3.5.5
   H2O + 2 ATP + L-Glutamine + H2CO3 => 2 ADP + Phosphate + L-Glutamate + 2 H+ + Carbamoylphosphate  (cytosol)
   Genes: (1598_._289_._peg_._553 or 1598_._289_._peg_._93) and (1598_._289_._peg_._554 or 1598_._289_._peg_._92)

46. Carbamoyl-phosphate:L-aspartate carbamoyltransferase, EC 2.1.3.2
   L-Aspartate + Carbamoylphosphate => Phosphate + H+ + N-Carbamoyl-L-aspartate  (cytosol)
   Genes: 1598_._289_._peg_._136

47. ATP:UDP phosphotransferase, EC 2.7.4.6
   ATP + UDP <=> ADP + UTP  (cytosol)
   Genes: 1598_._289_._peg_._816

48. UTP:L-glutamine amido-ligase (ADP-forming), EC 6.3.4.2
   H2O + ATP + L-Glutamine + UTP => ADP + Phosphate + L-Glutamate + CTP + 2 H+  (cytosol)
   Genes: 1598_._289_._peg_._1848 or 1598_._289_._peg_._1496

Genes: 1598_._289_._peg_._1407, 1598_._289_._peg_._816, 1598_._289_._peg_._1260, 1598_._289_._peg_._1875, 1598_._289_._peg_._139, 1598_._289_._peg_._478, 1598_._289_._peg_._622, 1598_._289_._peg_._140, 1598_._289_._peg_._137, 1598_._289_._peg_._226, 1598_._289_._peg_._1223, 1598_._289_._peg_._552, 1598_._289_._peg_._923, 1598_._289_._peg_._1218, 1598_._289_._peg_._718, 1598_._289_._peg_._1848, 1598_._289_._peg_._1496, 1598_._289_._peg_._136, 1598_._289_._peg_._553, 1598_._289_._peg_._93, 1598_._289_._peg_._554, 1598_._289_._peg_._92, 1598_._289_._peg_._126, 1598_._289_._peg_._1281, 1598_._289_._peg_._184, 1598_._289_._peg_._192, 1598_._289_._peg_._324, 1598_._289_._peg_._728, 1598_._289_._peg_._729, 1598_._289_._peg_._1438, 1598_._289_._peg_._127, 1598_._289_._peg_._1110, 1598_._289_._peg_._736, 1598_._289_._peg_._1063, 1598_._289_._peg_._1634, 1598_._289_._peg_._1558

Subsystem: Pyrimidine metabolism